# Metabolic pathways - Streptantibioticus cattleyicolor NRRL 8057 = DSM 46488 (part 1 of 9)
KEGG pathway sct01100
Organism: Streptantibioticus cattleyicolor NRRL 8057 = DSM 46488 (Prokaryotes > Bacteria > Actinomycetota > Streptantibioticus)
Derived from the reference map by orthology, which does not show that the pathway is active here.
Class: Pathway map

[beta-Oxidation (module M00087, complete in this genome)]
(1) Palmitoyl-CoA <=> trans-Hexadec-2-enoyl-CoA. Palmitoyl-CoA + FAD <=> trans-Hexadec-2-enoyl-CoA + FADH2 (R01279, EC 1.3.3.6, 1.3.8.7, 1.3.8.8). Catalysed by acyl-CoA oxidase: SCAT_p1214; acyl-CoA dehydrogenase: SCAT_0895; long-chain-acyl-CoA dehydrogenase: ACADL (SCAT_1852), SCAT_5101.
(2) trans-Hexadec-2-enoyl-CoA <=> (S)-3-Hydroxyhexadecanoyl-CoA. (S)-3-Hydroxyhexadecanoyl-CoA <=> trans-Hexadec-2-enoyl-CoA + H2O (R04738, EC 4.2.1.17). Catalysed by enoyl-CoA hydratase: echA (SCAT_4265); 3-hydroxyacyl-CoA dehydrogenase / enoyl-CoA hydratase / 3-hydroxybutyryl-CoA epimerase: SCAT_5103.
(3) (S)-3-Hydroxyhexadecanoyl-CoA <=> 3-Oxopalmitoyl-CoA. (S)-3-Hydroxyhexadecanoyl-CoA + NAD+ <=> 3-Oxopalmitoyl-CoA + NADH + H+ (R04737, EC 1.1.1.35). Catalysed by 3-hydroxyacyl-CoA dehydrogenase / enoyl-CoA hydratase / 3-hydroxybutyryl-CoA epimerase: SCAT_5103.
(4) 3-Oxopalmitoyl-CoA <=> Tetradecanoyl-CoA + Acetyl-CoA. Tetradecanoyl-CoA + Acetyl-CoA <=> CoA + 3-Oxopalmitoyl-CoA (R03991, EC 2.3.1.16). Catalysed by acetyl-CoA acyltransferase: phaA (SCAT_1443), pcaF (SCAT_5622), paaJ (SCAT_4684).
(5) Tetradecanoyl-CoA <=> trans-Tetradec-2-enoyl-CoA. Tetradecanoyl-CoA + FAD <=> trans-Tetradec-2-enoyl-CoA + FADH2 (R03990, EC 1.3.3.6, 1.3.8.7, 1.3.8.8). Catalysed by acyl-CoA oxidase: SCAT_p1214; acyl-CoA dehydrogenase: SCAT_0895; long-chain-acyl-CoA dehydrogenase: ACADL, SCAT_5101.
(6) trans-Tetradec-2-enoyl-CoA <=> (S)-3-Hydroxytetradecanoyl-CoA. (S)-3-Hydroxytetradecanoyl-CoA <=> trans-Tetradec-2-enoyl-CoA + H2O (R04740, EC 4.2.1.17). Catalysed by enoyl-CoA hydratase: echA; 3-hydroxyacyl-CoA dehydrogenase / enoyl-CoA hydratase / 3-hydroxybutyryl-CoA epimerase: SCAT_5103.
(7) (S)-3-Hydroxytetradecanoyl-CoA <=> 3-Oxotetradecanoyl-CoA. (S)-3-Hydroxytetradecanoyl-CoA + NAD+ <=> 3-Oxotetradecanoyl-CoA + NADH (R04739, EC 1.1.1.35). Catalysed by 3-hydroxyacyl-CoA dehydrogenase / enoyl-CoA hydratase / 3-hydroxybutyryl-CoA epimerase: SCAT_5103.
(8) 3-Oxotetradecanoyl-CoA <=> Lauroyl-CoA + Acetyl-CoA. Lauroyl-CoA + Acetyl-CoA <=> CoA + 3-Oxotetradecanoyl-CoA (R03858, EC 2.3.1.16). Catalysed by acetyl-CoA acyltransferase: phaA, pcaF, paaJ.
(9) Lauroyl-CoA <=> 2-trans-Dodecenoyl-CoA. Lauroyl-CoA + FAD <=> 2-trans-Dodecenoyl-CoA + FADH2 (R03857, EC 1.3.3.6, 1.3.8.7, 1.3.8.8). Catalysed by acyl-CoA oxidase: SCAT_p1214; acyl-CoA dehydrogenase: SCAT_0895; long-chain-acyl-CoA dehydrogenase: ACADL, SCAT_5101.
(10) 2-trans-Dodecenoyl-CoA <=> (S)-3-Hydroxydodecanoyl-CoA. (S)-3-Hydroxydodecanoyl-CoA <=> 2-trans-Dodecenoyl-CoA + H2O (R04170, EC 4.2.1.17). Catalysed by enoyl-CoA hydratase: echA; 3-hydroxyacyl-CoA dehydrogenase / enoyl-CoA hydratase / 3-hydroxybutyryl-CoA epimerase: SCAT_5103.
(11) (S)-3-Hydroxydodecanoyl-CoA <=> 3-Oxododecanoyl-CoA. (S)-3-Hydroxydodecanoyl-CoA + NAD+ <=> 3-Oxododecanoyl-CoA + NADH + H+ (R04741, EC 1.1.1.35). Catalysed by 3-hydroxyacyl-CoA dehydrogenase / enoyl-CoA hydratase / 3-hydroxybutyryl-CoA epimerase: SCAT_5103.
(12) 3-Oxododecanoyl-CoA <=> Decanoyl-CoA + Acetyl-CoA. Decanoyl-CoA + Acetyl-CoA <=> CoA + 3-Oxododecanoyl-CoA (R04742, EC 2.3.1.16). Catalysed by acetyl-CoA acyltransferase: phaA, pcaF, paaJ.
(13) Decanoyl-CoA <=> trans-Dec-2-enoyl-CoA. Decanoyl-CoA + FAD <=> trans-Dec-2-enoyl-CoA + FADH2 (R04754, EC 1.3.3.6, 1.3.8.7, 1.3.8.8). Catalysed by acyl-CoA oxidase: SCAT_p1214; acyl-CoA dehydrogenase: SCAT_0895; long-chain-acyl-CoA dehydrogenase: ACADL, SCAT_5101.
(14) trans-Dec-2-enoyl-CoA <=> (S)-Hydroxydecanoyl-CoA. (S)-Hydroxydecanoyl-CoA <=> trans-Dec-2-enoyl-CoA + H2O (R04744, EC 4.2.1.17). Catalysed by enoyl-CoA hydratase: echA; 3-hydroxyacyl-CoA dehydrogenase / enoyl-CoA hydratase / 3-hydroxybutyryl-CoA epimerase: SCAT_5103.
(15) (S)-Hydroxydecanoyl-CoA <=> 3-Oxodecanoyl-CoA. Reaction R04743. No gene is listed for this step.
(16) 3-Oxodecanoyl-CoA <=> Octanoyl-CoA + Acetyl-CoA. Octanoyl-CoA + Acetyl-CoA <=> CoA + 3-Oxodecanoyl-CoA (R03778, EC 2.3.1.16). Catalysed by acetyl-CoA acyltransferase: phaA, pcaF, paaJ.
(17) Octanoyl-CoA <=> trans-Oct-2-enoyl-CoA. Octanoyl-CoA + FAD <=> trans-Oct-2-enoyl-CoA + FADH2 (R03777, EC 1.3.3.6, 1.3.8.7, 1.3.8.8). Catalysed by acyl-CoA oxidase: SCAT_p1214; acyl-CoA dehydrogenase: SCAT_0895; long-chain-acyl-CoA dehydrogenase: ACADL, SCAT_5101.
(18) trans-Oct-2-enoyl-CoA <=> (S)-3-Hydroxyoctanoyl-CoA. (S)-3-Hydroxyoctanoyl-CoA <=> trans-Oct-2-enoyl-CoA + H2O (R04746, EC 4.2.1.17). Catalysed by enoyl-CoA hydratase: echA; 3-hydroxyacyl-CoA dehydrogenase / enoyl-CoA hydratase / 3-hydroxybutyryl-CoA epimerase: SCAT_5103.
(19) (S)-3-Hydroxyoctanoyl-CoA <=> 3-Oxooctanoyl-CoA. (S)-3-Hydroxyoctanoyl-CoA + NAD+ <=> 3-Oxooctanoyl-CoA + NADH + H+ (R04745, EC 1.1.1.35). Catalysed by 3-hydroxyacyl-CoA dehydrogenase / enoyl-CoA hydratase / 3-hydroxybutyryl-CoA epimerase: SCAT_5103.
(20) 3-Oxooctanoyl-CoA <=> Hexanoyl-CoA + Acetyl-CoA. Hexanoyl-CoA + Acetyl-CoA <=> CoA + 3-Oxooctanoyl-CoA (R04747, EC 2.3.1.16). Catalysed by acetyl-CoA acyltransferase: phaA, pcaF, paaJ.
(21) Hexanoyl-CoA <=> trans-Hex-2-enoyl-CoA. Hexanoyl-CoA + FAD <=> trans-Hex-2-enoyl-CoA + FADH2 (R04751, EC 1.3.3.6, 1.3.8.7, 1.3.8.8). Catalysed by acyl-CoA oxidase: SCAT_p1214; acyl-CoA dehydrogenase: SCAT_0895; long-chain-acyl-CoA dehydrogenase: ACADL, SCAT_5101.
(22) trans-Hex-2-enoyl-CoA <=> (S)-Hydroxyhexanoyl-CoA. (S)-Hydroxyhexanoyl-CoA <=> trans-Hex-2-enoyl-CoA + H2O (R04749, EC 4.2.1.17). Catalysed by enoyl-CoA hydratase: echA; 3-hydroxyacyl-CoA dehydrogenase / enoyl-CoA hydratase / 3-hydroxybutyryl-CoA epimerase: SCAT_5103.
(23) (S)-Hydroxyhexanoyl-CoA <=> 3-Oxohexanoyl-CoA. (S)-Hydroxyhexanoyl-CoA + NAD+ <=> 3-Oxohexanoyl-CoA + NADH + H+ (R04748, EC 1.1.1.35). Catalysed by 3-hydroxyacyl-CoA dehydrogenase / enoyl-CoA hydratase / 3-hydroxybutyryl-CoA epimerase: SCAT_5103.
(24) 3-Oxohexanoyl-CoA <=> Butanoyl-CoA + Acetyl-CoA. Acetyl-CoA + Butanoyl-CoA <=> CoA + 3-Oxohexanoyl-CoA (R01177, EC 2.3.1.16, 2.3.1.9). Catalysed by acetyl-CoA C-acetyltransferase: SCAT_0751, phaA, thlA (SCAT_2098), fadI (SCAT_3467), mmgA (SCAT_4217), SCAT_5102, pcaF, yhfS (SCAT_p1291); acetyl-CoA acyltransferase: phaA, pcaF, paaJ.
(25) Butanoyl-CoA <=> Crotonoyl-CoA. Butanoyl-CoA + FAD <=> FADH2 + Crotonoyl-CoA (R01175, EC 1.3.3.6, 1.3.8.7). Catalysed by acyl-CoA oxidase: SCAT_p1214; acyl-CoA dehydrogenase: SCAT_0895.
(26) Crotonoyl-CoA <=> (S)-3-Hydroxybutanoyl-CoA. (S)-3-Hydroxybutanoyl-CoA <=> Crotonoyl-CoA + H2O (R03026, EC 4.2.1.17). Catalysed by enoyl-CoA hydratase: echA; 3-hydroxyacyl-CoA dehydrogenase / enoyl-CoA hydratase / 3-hydroxybutyryl-CoA epimerase: SCAT_5103.
(27) (S)-3-Hydroxybutanoyl-CoA <=> Acetoacetyl-CoA. (S)-3-Hydroxybutanoyl-CoA + NAD+ <=> Acetoacetyl-CoA + NADH + H+ (R01975, EC 1.1.1.35). Catalysed by 3-hydroxyacyl-CoA dehydrogenase / enoyl-CoA hydratase / 3-hydroxybutyryl-CoA epimerase: SCAT_5103.
(28) Acetoacetyl-CoA <=> Acetyl-CoA. 2 Acetyl-CoA <=> CoA + Acetoacetyl-CoA (R00238, EC 2.3.1.16, 2.3.1.9). Catalysed by acetyl-CoA C-acetyltransferase: SCAT_0751, phaA, thlA, fadI, mmgA, SCAT_5102, pcaF, yhfS; acetyl-CoA acyltransferase: phaA, pcaF, paaJ.

[Citrate cycle (TCA cycle, Krebs cycle) (module M00009, complete in this genome)]
(1) Acetyl-CoA + Oxaloacetate <=> Citrate. Citrate + CoA <=> Acetyl-CoA + H2O + Oxaloacetate (R00351, EC 2.3.3.1). Catalysed by citrate synthase: SCAT_0863, SCAT_0864, gltA (SCAT_1837), citA (SCAT_2400).
(2) Citrate <=> Isocitrate. Citrate <=> cis-Aconitate + H2O (R01325, EC 4.2.1.3). Catalysed by aconitate hydratase: citB (SCAT_4671). Then: Isocitrate <=> cis-Aconitate + H2O (R01900, EC 4.2.1.3). Catalysed by aconitate hydratase: citB. Alternatively: Citrate <=> Isocitrate (R01324, EC 4.2.1.3). Catalysed by aconitate hydratase: citB.
(3) Isocitrate <=> 2-Oxoglutarate. Isocitrate + NADP+ <=> Oxalosuccinate + NADPH + H+ (R01899, EC 1.1.1.42). Catalysed by isocitrate dehydrogenase: icd (SCAT_p1101). Then: Oxalosuccinate <=> 2-Oxoglutarate + CO2 (R00268, EC 1.1.1.42). Catalysed by isocitrate dehydrogenase: icd. Alternatively: Isocitrate + NADP+ <=> 2-Oxoglutarate + CO2 + NADPH + H+ (R00267, EC 1.1.1.42). Catalysed by isocitrate dehydrogenase: icd.
(4) 2-Oxoglutarate + Enzyme N6-(lipoyl)lysine => [Dihydrolipoyllysine-residue succinyltransferase] S-succinyldihydrolipoyllysine. 2-Oxoglutarate + Thiamin diphosphate <=> 3-Carboxy-1-hydroxypropyl-ThPP + CO2 (R00621, EC 1.2.4.2). Catalysed by multifunctional 2-oxoglutarate metabolism enzyme: kgd (SCAT_4124). Then: 3-Carboxy-1-hydroxypropyl-ThPP + Enzyme N6-(lipoyl)lysine <=> [Dihydrolipoyllysine-residue succinyltransferase] S-succinyldihydrolipoyllysine + Thiamin diphosphate (R03316, EC 1.2.4.2). Catalysed by multifunctional 2-oxoglutarate metabolism enzyme: kgd. Alternatively: 2-Oxoglutarate + Enzyme N6-(lipoyl)lysine <=> [Dihydrolipoyllysine-residue succinyltransferase] S-succinyldihydrolipoyllysine + CO2 (R01700, EC 1.2.4.2). Catalysed by multifunctional 2-oxoglutarate metabolism enzyme: kgd.
(5) [Dihydrolipoyllysine-residue succinyltransferase] S-succinyldihydrolipoyllysine => Succinyl-CoA + Enzyme N6-(dihydrolipoyl)lysine. Succinyl-CoA + Enzyme N6-(dihydrolipoyl)lysine <=> CoA + [Dihydrolipoyllysine-residue succinyltransferase] S-succinyldihydrolipoyllysine (R02570, EC 2.3.1.61). Catalysed by 2-oxoglutarate dehydrogenase E2 component (dihydrolipoamide succinyltransferase): SCAT_p1480; multifunctional 2-oxoglutarate metabolism enzyme: kgd.
(6) Enzyme N6-(dihydrolipoyl)lysine <=> Enzyme N6-(lipoyl)lysine. Enzyme N6-(dihydrolipoyl)lysine + NAD+ <=> Enzyme N6-(lipoyl)lysine + NADH + H+ (R07618, EC 1.8.1.4). Catalysed by dihydrolipoyl dehydrogenase: lpd (SCAT_0117), lpdV (SCAT_1303).
- Alternative to steps 4-5: 2-Oxoglutarate <=> Succinyl-CoA. 2 Reduced ferredoxin + Succinyl-CoA + CO2 + 2 H+ <=> 2 Oxidized ferredoxin + 2-Oxoglutarate + CoA (R01197, EC 1.2.7.11, 1.2.7.3). Catalysed by 2-oxoglutarate/2-oxoacid ferredoxin oxidoreductase subunit alpha: SCAT_3505; 2-oxoglutarate/2-oxoacid ferredoxin oxidoreductase subunit beta: SCAT_3504.
(7) Succinyl-CoA <=> Succinate. ATP + Succinate + CoA <=> ADP + Orthophosphate + Succinyl-CoA (R00405, EC 6.2.1.5). Catalysed by succinyl-CoA synthetase alpha subunit: sucD (SCAT_3703); succinyl-CoA synthetase beta subunit: sucC (SCAT_3702).
(8) Succinate <=> Fumarate. Quinone + Succinate <=> Hydroquinone + Fumarate (R02164, EC 1.3.5.1). Catalysed by succinate dehydrogenase flavoprotein subunit: sdhA (SCAT_3761), SCAT_3958, SCAT_5085; succinate dehydrogenase iron-sulfur subunit: sdhB (SCAT_3760), sdhB (SCAT_3957), SCAT_5084; succinate dehydrogenase cytochrome b subunit: SCAT_3763, SCAT_5086; succinate dehydrogenase membrane anchor subunit: sdhD (SCAT_3762).
(9) Fumarate <=> (S)-Malate. (S)-Malate <=> Fumarate + H2O (R01082, EC 4.2.1.2). Catalysed by fumarate hydratase, class I: fumB (SCAT_3911); fumarate hydratase, class II: fumC (SCAT_3910).
(10) (S)-Malate <=> Oxaloacetate. (S)-Malate + NAD+ <=> Oxaloacetate + NADH + H+ (R00342, EC 1.1.1.37). Catalysed by malate dehydrogenase: mdh (SCAT_3714).

[Pentose phosphate pathway (Pentose phosphate cycle) (module M00004, complete in this genome)]
(1) beta-D-Glucose 6-phosphate <=> D-Glucono-1,5-lactone 6-phosphate. beta-D-Glucose 6-phosphate + NADP+ <=> D-Glucono-1,5-lactone 6-phosphate + NADPH + H+ (R02736, EC 1.1.1.363, 1.1.1.49). Catalysed by glucose-6-phosphate 1-dehydrogenase: zwf (SCAT_1098). Alternatively: beta-D-Glucose 6-phosphate + NAD+ <=> D-Glucono-1,5-lactone 6-phosphate + NADH + H+ (R10907, EC 1.1.1.363). Catalysed by glucose-6-phosphate 1-dehydrogenase: zwf.
(2) D-Glucono-1,5-lactone 6-phosphate <=> 6-Phospho-D-gluconate. D-Glucono-1,5-lactone 6-phosphate + H2O <=> 6-Phospho-D-gluconate (R02035, EC 3.1.1.31). Catalysed by 6-phosphogluconolactonase: pgl (SCAT_1100).
(3) 6-Phospho-D-gluconate <=> D-Ribulose 5-phosphate. 6-Phospho-D-gluconate + NADP+ <=> D-Ribulose 5-phosphate + CO2 + NADPH + H+ (R01528, EC 1.1.1.44). Catalysed by 6-phosphogluconate dehydrogenase: SCAT_3115. Alternatively: 6-Phospho-D-gluconate + NAD+ <=> D-Ribulose 5-phosphate + CO2 + NADH + H+ (R10221, EC 1.1.1.343). Catalysed by 6-phosphogluconate dehydrogenase: SCAT_3115.
(4) D-Ribulose 5-phosphate <=> D-Xylulose 5-phosphate (R01529, EC 5.1.3.1). Catalysed by ribulose-phosphate 3-epimerase: rpe (SCAT_5354).
(5) From the product of step 3: D-Ribulose 5-phosphate <=> D-Ribose 5-phosphate. D-Ribose 5-phosphate <=> D-Ribulose 5-phosphate (R01056, EC 5.3.1.6). Catalysed by ribose 5-phosphate isomerase B: rpiB (SCAT_1749), SCAT_3952.
(6) D-Ribose 5-phosphate + D-Xylulose 5-phosphate <=> Sedoheptulose 7-phosphate + D-Glyceraldehyde 3-phosphate. Sedoheptulose 7-phosphate + D-Glyceraldehyde 3-phosphate <=> D-Ribose 5-phosphate + D-Xylulose 5-phosphate (R01641, EC 2.2.1.1). Catalysed by transketolase: tkt (SCAT_1096), fas (SCAT_4980), fdx (SCAT_4981).
(7) Sedoheptulose 7-phosphate + D-Glyceraldehyde 3-phosphate <=> D-Erythrose 4-phosphate + D-Fructose 6-phosphate (R08575, EC 2.2.1.2). Catalysed by transaldolase: tal (SCAT_1097).
(8) D-Erythrose 4-phosphate + D-Xylulose 5-phosphate <=> D-Fructose 6-phosphate + D-Glyceraldehyde 3-phosphate. D-Fructose 6-phosphate + D-Glyceraldehyde 3-phosphate <=> D-Erythrose 4-phosphate + D-Xylulose 5-phosphate (R01067, EC 2.2.1.1). Catalysed by transketolase: tkt, fas, fdx.
(9) D-Fructose 6-phosphate <=> alpha-D-Glucose 6-phosphate. alpha-D-Glucose 6-phosphate <=> D-Fructose 6-phosphate (R13199, EC 5.3.1.9). Catalysed by glucose-6-phosphate isomerase: pgi (SCAT_2330).
(10) alpha-D-Glucose 6-phosphate <=> beta-D-Glucose 6-phosphate (R02739, EC 5.3.1.9). Catalysed by glucose-6-phosphate isomerase: pgi.

[Valine/isoleucine biosynthesis, pyruvate => valine / 2-oxobutanoate => isoleucine (module M00019, complete in this genome)]
(1) Pyruvate <=> (S)-2-Acetolactate. (S)-2-Acetolactate + CO2 <=> 2 Pyruvate (R00226, EC 2.2.1.6). Catalysed by acetolactate synthase I/II/III large subunit: ilvB (SCAT_0190), ilvB (SCAT_4337); acetolactate synthase I/III small subunit: ilvH (SCAT_4338).
(2) (S)-2-Acetolactate <=> 3-Hydroxy-3-methyl-2-oxobutanoic acid (R05071, EC 1.1.1.86). Catalysed by ketol-acid reductoisomerase: ilvC (SCAT_4339).
(3) 3-Hydroxy-3-methyl-2-oxobutanoic acid => (R)-2,3-Dihydroxy-3-methylbutanoate. (R)-2,3-Dihydroxy-3-methylbutanoate + NADP+ <=> 3-Hydroxy-3-methyl-2-oxobutanoic acid + NADPH + H+ (R04440, EC 1.1.1.86). Catalysed by ketol-acid reductoisomerase: ilvC.
- Alternative to steps 2-3: (S)-2-Acetolactate => (R)-2,3-Dihydroxy-3-methylbutanoate. (R)-2,3-Dihydroxy-3-methylbutanoate + NADP+ <=> (S)-2-Acetolactate + NADPH + H+ (R04439, EC 1.1.1.86). Catalysed by ketol-acid reductoisomerase: ilvC.
(4) (R)-2,3-Dihydroxy-3-methylbutanoate <=> 3-Methyl-2-oxobutanoic acid. (R)-2,3-Dihydroxy-3-methylbutanoate <=> 3-Methyl-2-oxobutanoic acid + H2O (R04441, EC 4.2.1.9). Catalysed by dihydroxy-acid dehydratase: ilvD (SCAT_2602).
(5) 3-Methyl-2-oxobutanoic acid <=> L-Valine. L-Valine + 2-Oxoglutarate <=> 3-Methyl-2-oxobutanoic acid + L-Glutamate (R01214, EC 2.6.1.42). Catalysed by branched-chain amino acid aminotransferase: SCAT_2698, ilvE (SCAT_4355), pabC (SCAT_5281).
(6) New starting compound: 2-Oxobutanoate <=> (S)-2-Aceto-2-hydroxybutanoate. Pyruvate + 2-Oxobutanoate <=> (S)-2-Aceto-2-hydroxybutanoate + CO2 (R08648, EC 2.2.1.6). Catalysed by acetolactate synthase I/II/III large subunit: ilvB; acetolactate synthase I/III small subunit: ilvH.
(7) (S)-2-Aceto-2-hydroxybutanoate <=> (R)-3-Hydroxy-3-methyl-2-oxopentanoate (R05069, EC 1.1.1.86). Catalysed by ketol-acid reductoisomerase: ilvC.
(8) (R)-3-Hydroxy-3-methyl-2-oxopentanoate => (R)-2,3-Dihydroxy-3-methylpentanoate. (R)-2,3-Dihydroxy-3-methylpentanoate + NADP+ <=> (R)-3-Hydroxy-3-methyl-2-oxopentanoate + NADPH + H+ (R05068, EC 1.1.1.86). Catalysed by ketol-acid reductoisomerase: ilvC.
(9) (R)-2,3-Dihydroxy-3-methylpentanoate <=> (S)-3-Methyl-2-oxopentanoic acid. (R)-2,3-Dihydroxy-3-methylpentanoate <=> (S)-3-Methyl-2-oxopentanoic acid + H2O (R05070, EC 4.2.1.9). Catalysed by dihydroxy-acid dehydratase: ilvD.
(10) (S)-3-Methyl-2-oxopentanoic acid <=> L-Isoleucine. L-Isoleucine + 2-Oxoglutarate <=> (S)-3-Methyl-2-oxopentanoic acid + L-Glutamate (R02199, EC 2.6.1.42). Catalysed by branched-chain amino acid aminotransferase: SCAT_2698, ilvE, pabC.

[De novo purine biosynthesis, PRPP + glutamine => IMP (module M00048, complete in this genome)]
(1) 5-Phospho-alpha-D-ribose 1-diphosphate + L-Glutamine <=> 5-Phosphoribosylamine. 5-Phosphoribosylamine + Diphosphate + L-Glutamate <=> L-Glutamine + 5-Phospho-alpha-D-ribose 1-diphosphate + H2O (R01072, EC 2.4.2.14). Catalysed by amidophosphoribosyltransferase: purF (SCAT_3351).
(2) 5-Phosphoribosylamine <=> 5'-Phosphoribosylglycinamide. ATP + 5-Phosphoribosylamine + Glycine <=> ADP + Orthophosphate + 5'-Phosphoribosylglycinamide (R04144, EC 6.3.4.13). Catalysed by phosphoribosylamine---glycine ligase: purD (SCAT_3339).
(3) 5'-Phosphoribosylglycinamide <=> 5'-Phosphoribosyl-N-formylglycinamide. 10-Formyltetrahydrofolate + 5'-Phosphoribosylglycinamide <=> Tetrahydrofolate + 5'-Phosphoribosyl-N-formylglycinamide (R04325, EC 2.1.2.2). Catalysed by phosphoribosylglycinamide formyltransferase 1: SCAT_3707.
(4) 5'-Phosphoribosyl-N-formylglycinamide <=> 2-(Formamido)-N1-(5'-phosphoribosyl)acetamidine. ATP + 5'-Phosphoribosyl-N-formylglycinamide + L-Glutamine + H2O <=> ADP + Orthophosphate + 2-(Formamido)-N1-(5'-phosphoribosyl)acetamidine + L-Glutamate (R04463, EC 6.3.5.3). Catalysed by phosphoribosylformylglycinamidine synthase subunit PurS: purS (SCAT_3347); phosphoribosylformylglycinamidine synthase subunit PurQ / glutaminase: purQ (SCAT_3348); phosphoribosylformylglycinamidine synthase subunit PurL: purL (SCAT_3349).
(5) 2-(Formamido)-N1-(5'-phosphoribosyl)acetamidine <=> Aminoimidazole ribotide. ATP + 2-(Formamido)-N1-(5'-phosphoribosyl)acetamidine <=> ADP + Orthophosphate + Aminoimidazole ribotide (R04208, EC 6.3.3.1). Catalysed by phosphoribosylformylglycinamidine cyclo-ligase: purM (SCAT_3352).
(6) Aminoimidazole ribotide <=> 5-Carboxyamino-1-(5-phospho-D-ribosyl)imidazole. ATP + Aminoimidazole ribotide + HCO3- <=> ADP + Orthophosphate + 5-Carboxyamino-1-(5-phospho-D-ribosyl)imidazole (R07404, EC 6.3.4.18). Catalysed by 5-(carboxyamino)imidazole ribonucleotide synthase: purK (SCAT_2070).
(7) 5-Carboxyamino-1-(5-phospho-D-ribosyl)imidazole <=> 1-(5-Phospho-D-ribosyl)-5-amino-4-imidazolecarboxylate (R07405, EC 5.4.99.18). Catalysed by 5-(carboxyamino)imidazole ribonucleotide mutase: purE (SCAT_2069).
(8) 1-(5-Phospho-D-ribosyl)-5-amino-4-imidazolecarboxylate <=> 1-(5'-Phosphoribosyl)-5-amino-4-(N-succinocarboxamide)-imidazole. ATP + 1-(5-Phospho-D-ribosyl)-5-amino-4-imidazolecarboxylate + L-Aspartate <=> ADP + Orthophosphate + 1-(5'-Phosphoribosyl)-5-amino-4-(N-succinocarboxamide)-imidazole (R04591, EC 6.3.2.6). Catalysed by phosphoribosylaminoimidazole-succinocarboxamide synthase: purC (SCAT_3342).
(9) 1-(5'-Phosphoribosyl)-5-amino-4-(N-succinocarboxamide)-imidazole <=> 1-(5'-Phosphoribosyl)-5-amino-4-imidazolecarboxamide. 1-(5'-Phosphoribosyl)-5-amino-4-(N-succinocarboxamide)-imidazole <=> Fumarate + 1-(5'-Phosphoribosyl)-5-amino-4-imidazolecarboxamide (R04559, EC 4.3.2.2). Catalysed by adenylosuccinate lyase: SCAT_0357.
(10) 1-(5'-Phosphoribosyl)-5-amino-4-imidazolecarboxamide <=> 1-(5'-Phosphoribosyl)-5-formamido-4-imidazolecarboxamide. 10-Formyltetrahydrofolate + 1-(5'-Phosphoribosyl)-5-amino-4-imidazolecarboxamide <=> Tetrahydrofolate + 1-(5'-Phosphoribosyl)-5-formamido-4-imidazolecarboxamide (R04560, EC 2.1.2.3). Catalysed by phosphoribosylaminoimidazolecarboxamide formyltransferase / IMP cyclohydrolase: purH (SCAT_3708).
(11) 1-(5'-Phosphoribosyl)-5-formamido-4-imidazolecarboxamide <=> IMP. IMP + H2O <=> 1-(5'-Phosphoribosyl)-5-formamido-4-imidazolecarboxamide (R01127, EC 3.5.4.10). Catalysed by phosphoribosylaminoimidazolecarboxamide formyltransferase / IMP cyclohydrolase: purH.

[Glycolysis (Embden-Meyerhof pathway), glucose => pyruvate (module M00001, complete in this genome)]
(1) alpha-D-Glucose <=> alpha-D-Glucose 6-phosphate. ATP + alpha-D-Glucose <=> ADP + alpha-D-Glucose 6-phosphate (R01786, EC 2.7.1.2). Catalysed by glucokinase: SCAT_0810, glkA (SCAT_1254), SCAT_2456, glkA (SCAT_4805), SCAT_p1409. Alternatively: Polyphosphate + alpha-D-Glucose <=> Polyphosphate + alpha-D-Glucose 6-phosphate (R02189, EC 2.7.1.63). Catalysed by polyphosphate glucokinase: ppgK (SCAT_3920).
(2) alpha-D-Glucose 6-phosphate <=> D-Fructose 6-phosphate. Reaction R13199 (pgi), as in step 9 of module M00004.
(3) D-Fructose 6-phosphate <=> D-Fructose 1,6-bisphosphate. ATP + D-Fructose 6-phosphate <=> ADP + D-Fructose 1,6-bisphosphate (R00756, EC 2.7.1.11). Catalysed by ATP-dependent phosphofructokinase / diphosphate-dependent phosphofructokinase: pfkA (SCAT_0328), pfkA (SCAT_1247), pfkA (SCAT_4247).
(4) D-Fructose 1,6-bisphosphate <=> Glycerone phosphate + D-Glyceraldehyde 3-phosphate (R01068, EC 4.1.2.13). Catalysed by fructose-bisphosphate aldolase, class II: SCAT_2459, fba (SCAT_3323), SCAT_p0450.
(5) Glycerone phosphate <=> D-Glyceraldehyde 3-phosphate. D-Glyceraldehyde 3-phosphate <=> Glycerone phosphate (R01015, EC 5.3.1.1). Catalysed by triosephosphate isomerase (TIM): tpiA (SCAT_1103).
(6) D-Glyceraldehyde 3-phosphate <=> 3-Phospho-D-glyceroyl phosphate. D-Glyceraldehyde 3-phosphate + Orthophosphate + NAD+ <=> 3-Phospho-D-glyceroyl phosphate + NADH + H+ (R01061, EC 1.2.1.12). Catalysed by glyceraldehyde 3-phosphate dehydrogenase (phosphorylating): gapA (SCAT_1105), gapA (SCAT_5225), gap (SCAT_p1444).
(7) 3-Phospho-D-glyceroyl phosphate <=> 3-Phospho-D-glycerate. ATP + 3-Phospho-D-glycerate <=> ADP + 3-Phospho-D-glyceroyl phosphate (R01512, EC 2.7.2.3). Catalysed by phosphoglycerate kinase: pgk (SCAT_1104).
(8) 3-Phospho-D-glycerate <=> 2-Phospho-D-glycerate. 2-Phospho-D-glycerate <=> 3-Phospho-D-glycerate (R01518, EC 5.4.2.11). Catalysed by 2,3-bisphosphoglycerate-dependent phosphoglycerate mutase: gpmA (SCAT_2497).
(9) 2-Phospho-D-glycerate <=> Phosphoenolpyruvate. 2-Phospho-D-glycerate <=> Phosphoenolpyruvate + H2O (R00658, EC 4.2.1.11). Catalysed by enolase 1/2/3: eno (SCAT_2113).
(10) Phosphoenolpyruvate <=> Pyruvate. ATP + Pyruvate <=> ADP + Phosphoenolpyruvate (R00200, EC 2.7.1.40). Catalysed by pyruvate kinase: pyk (SCAT_1140), pyk (SCAT_4244).

[Histidine biosynthesis, PRPP => histidine (module M00026, complete in this genome)]
(1) 5-Phospho-alpha-D-ribose 1-diphosphate <=> 1-(5-Phospho-D-ribosyl)-ATP. 1-(5-Phospho-D-ribosyl)-ATP + Diphosphate <=> ATP + 5-Phospho-alpha-D-ribose 1-diphosphate (R01071, EC 2.4.2.17). Catalysed by ATP phosphoribosyltransferase: hisG (SCAT_5376).
(2) 1-(5-Phospho-D-ribosyl)-ATP <=> Phosphoribosyl-AMP. 1-(5-Phospho-D-ribosyl)-ATP + H2O <=> Phosphoribosyl-AMP + Diphosphate (R04035, EC 3.6.1.31). Catalysed by phosphoribosyl-ATP pyrophosphohydrolase: hisE (SCAT_5375).
(3) Phosphoribosyl-AMP <=> 5-(5-Phospho-D-ribosylaminoformimino)-1-(5-phosphoribosyl)-imidazole-4-carboxamide. Phosphoribosyl-AMP + H2O <=> 5-(5-Phospho-D-ribosylaminoformimino)-1-(5-phosphoribosyl)-imidazole-4-carboxamide (R04037, EC 3.5.4.19). Catalysed by phosphoribosyl-AMP cyclohydrolase: hisI (SCAT_1165).
(4) 5-(5-Phospho-D-ribosylaminoformimino)-1-(5-phosphoribosyl)-imidazole-4-carboxamide <=> N-(5'-Phospho-D-1'-ribulosylformimino)-5-amino-1-(5''-phospho-D-ribosyl)-4-imidazolecarboxamide (R04640, EC 5.3.1.16). Catalysed by phosphoribosyl isomerase A: hisA (SCAT_1169).
(5) N-(5'-Phospho-D-1'-ribulosylformimino)-5-amino-1-(5''-phospho-D-ribosyl)-4-imidazolecarboxamide <=> D-erythro-1-(Imidazol-4-yl)glycerol 3-phosphate. N-(5'-Phospho-D-1'-ribulosylformimino)-5-amino-1-(5''-phospho-D-ribosyl)-4-imidazolecarboxamide + L-Glutamine <=> D-erythro-1-(Imidazol-4-yl)glycerol 3-phosphate + 1-(5'-Phosphoribosyl)-5-amino-4-imidazolecarboxamide + L-Glutamate (R04558, EC 4.3.2.10). Catalysed by imidazole glycerol-phosphate synthase subunit HisF: hisF (SCAT_1167); imidazole glycerol-phosphate synthase subunit HisH: hisH (SCAT_1170).
(6) D-erythro-1-(Imidazol-4-yl)glycerol 3-phosphate <=> 3-(Imidazol-4-yl)-2-oxopropyl phosphate. D-erythro-1-(Imidazol-4-yl)glycerol 3-phosphate <=> 3-(Imidazol-4-yl)-2-oxopropyl phosphate + H2O (R03457, EC 4.2.1.19). Catalysed by imidazoleglycerol-phosphate dehydratase: hisB (SCAT_1172).
(7) 3-(Imidazol-4-yl)-2-oxopropyl phosphate <=> L-Histidinol phosphate. L-Histidinol phosphate + 2-Oxoglutarate <=> 3-(Imidazol-4-yl)-2-oxopropyl phosphate + L-Glutamate (R03243, EC 2.6.1.9). Catalysed by histidinol-phosphate aminotransferase: pat (SCAT_0189), SCAT_1056, hisC (SCAT_1173), pat (SCAT_3188).
(8) L-Histidinol phosphate <=> L-Histidinol. L-Histidinol phosphate + H2O <=> L-Histidinol + Orthophosphate (R03013, EC 3.1.3.15). Catalysed by histidinol-phosphatase: SCAT_4072.
(9) L-Histidinol <=> L-Histidinal. L-Histidinol + NAD+ <=> L-Histidinal + NADH + H+ (R03012, EC 1.1.1.23). Catalysed by histidinol dehydrogenase: hisD (SCAT_1174).
(10) L-Histidinal <=> L-Histidine. L-Histidinal + H2O + NAD+ <=> L-Histidine + NADH + H+ (R01163, EC 1.1.1.23). Catalysed by histidinol dehydrogenase: hisD.

[Lysine biosynthesis, succinyl-DAP pathway, aspartate => lysine (module M00016, complete in this genome)]
(1) L-Aspartate <=> 4-Phospho-L-aspartate. ATP + L-Aspartate <=> ADP + 4-Phospho-L-aspartate (R00480, EC 2.7.2.4). Catalysed by aspartate kinase: ask (SCAT_2944), SCAT_p1376.
(2) 4-Phospho-L-aspartate <=> L-Aspartate 4-semialdehyde. L-Aspartate 4-semialdehyde + Orthophosphate + NADP+ <=> 4-Phospho-L-aspartate + NADPH + H+ (R02291, EC 1.2.1.11). Catalysed by aspartate-semialdehyde dehydrogenase: asd (SCAT_2513), asd (SCAT_2943), asd (SCAT_p1375).
(3) L-Aspartate 4-semialdehyde <=> (2S,4S)-4-Hydroxy-2,3,4,5-tetrahydrodipicolinate. L-Aspartate 4-semialdehyde + Pyruvate <=> (2S,4S)-4-Hydroxy-2,3,4,5-tetrahydrodipicolinate + H2O (R10147, EC 4.3.3.7). Catalysed by 4-hydroxy-tetrahydrodipicolinate synthase: SCAT_0383, dapA (SCAT_2514), dapA (SCAT_4516).
(4) (2S,4S)-4-Hydroxy-2,3,4,5-tetrahydrodipicolinate <=> 2,3,4,5-Tetrahydrodipicolinate. 2,3,4,5-Tetrahydrodipicolinate + NAD+ + H2O <=> (2S,4S)-4-Hydroxy-2,3,4,5-tetrahydrodipicolinate + NADH + H+ (R04198, EC 1.17.1.8). Catalysed by 4-hydroxy-tetrahydrodipicolinate reductase: dapB (SCAT_4511). Alternatively: 2,3,4,5-Tetrahydrodipicolinate + NADP+ + H2O <=> (2S,4S)-4-Hydroxy-2,3,4,5-tetrahydrodipicolinate + NADPH + H+ (R04199, EC 1.17.1.8). Catalysed by 4-hydroxy-tetrahydrodipicolinate reductase: dapB.
(5) 2,3,4,5-Tetrahydrodipicolinate <=> N-Succinyl-2-L-amino-6-oxoheptanedioate. Succinyl-CoA + 2,3,4,5-Tetrahydrodipicolinate + H2O <=> CoA + N-Succinyl-2-L-amino-6-oxoheptanedioate (R04365, EC 2.3.1.117). Catalysed by 2,3,4,5-tetrahydropyridine-2,6-dicarboxylate N-succinyltransferase: SCAT_1080.
(6) N-Succinyl-2-L-amino-6-oxoheptanedioate <=> N-Succinyl-LL-2,6-diaminoheptanedioate. N-Succinyl-LL-2,6-diaminoheptanedioate + 2-Oxoglutarate <=> N-Succinyl-2-L-amino-6-oxoheptanedioate + L-Glutamate (R04475, EC 2.6.1.17). Catalysed by acetylornithine/N-succinyldiaminopimelate aminotransferase: argD (SCAT_5248); N-succinyldiaminopimelate aminotransferase: ybdL (SCAT_3317).
(7) N-Succinyl-LL-2,6-diaminoheptanedioate <=> LL-2,6-Diaminoheptanedioate. N-Succinyl-LL-2,6-diaminoheptanedioate + H2O <=> Succinate + LL-2,6-Diaminoheptanedioate (R02734, EC 3.5.1.18). Catalysed by succinyl-diaminopimelate desuccinylase: dapE (SCAT_3996).
(8) LL-2,6-Diaminoheptanedioate <=> meso-2,6-Diaminoheptanedioate (R02735, EC 5.1.1.7). Catalysed by diaminopimelate epimerase: dapF (SCAT_4565).
(9) meso-2,6-Diaminoheptanedioate <=> L-Lysine. meso-2,6-Diaminoheptanedioate <=> L-Lysine + CO2 (R00451, EC 4.1.1.20). Catalysed by diaminopimelate decarboxylase: lysA (SCAT_0405), SCAT_2089, lysA (SCAT_4173), SCAT_4274.

[Cobalamin biosynthesis, cobyrinate a,c-diamide => cobalamin (module M00122, complete in this genome)]
(1) Cob(II)yrinate a,c diamide <=> Adenosyl cobyrinate a,c diamide. 2 ATP + 2 Cob(II)yrinate a,c diamide + [Reduced NADPH---hemoprotein reductase] <=> 2 Triphosphate + 2 Adenosyl cobyrinate a,c diamide + [Oxidized NADPH---hemoprotein reductase] (R12184, EC 2.5.1.17). Catalysed by cob(I)alamin adenosyltransferase: SCAT_4201; cob(I)alamin adenosyltransferase: cobO (SCAT_1050).
(2) Adenosyl cobyrinate a,c diamide <=> Adenosyl cobyrinate hexaamide. Adenosyl cobyrinate a,c diamide + 4 L-Glutamine + 4 ATP + 4 H2O <=> Adenosyl cobyrinate hexaamide + 4 L-Glutamate + 4 Orthophosphate + 4 ADP (R05225, EC 6.3.5.10). Catalysed by adenosylcobyric acid synthase: cobQ (SCAT_1047).
(3) Adenosyl cobyrinate hexaamide <=> Adenosyl cobinamide. ATP + Adenosyl cobyrinate hexaamide + (R)-1-Aminopropan-2-ol <=> ADP + Orthophosphate + Adenosyl cobinamide (R07302, EC 6.3.1.10). Catalysed by adenosylcobinamide-phosphate synthase: cobD (SCAT_1046).
(4) Adenosyl cobinamide <=> Adenosyl cobinamide phosphate. Adenosyl cobinamide + ATP <=> Adenosyl cobinamide phosphate + ADP (R05221, EC 2.7.1.156). Catalysed by adenosylcobinamide kinase / adenosylcobinamide-phosphate guanylyltransferase: cobU (SCAT_1298). Alternatively: Adenosyl cobinamide + GTP <=> Adenosyl cobinamide phosphate + GDP (R06558, EC 2.7.1.156). Catalysed by adenosylcobinamide kinase / adenosylcobinamide-phosphate guanylyltransferase: cobU.
- Alternative to steps 3-4: Adenosyl cobyrinate hexaamide <=> Adenosyl cobinamide phosphate. Adenosyl cobyrinate hexaamide + D-1-Aminopropan-2-ol O-phosphate + ATP <=> Adenosyl cobinamide phosphate + ADP + Orthophosphate (R06529, EC 6.3.1.10). Catalysed by adenosylcobinamide-phosphate synthase: cobD.
